L-lyxose degradation in an organism or community that the file does not name
Subsystem of 380_genome (pavan-kumar-s/community_modelling), a genome-scale metabolic model of an organism or community that the file does not name. It holds 4 reactions and 6 genes.

reaction | equation | compartment | EC | gene rule | PMID
ATP:L-xylulose 5-phosphotransferase | ATP + L-Lyxulose → H+ + ADP + L-Xylulose 5-phosphate | cytosol | 2.7.1.53 | NODE_1_665174_663690 or NODE_10_125589_124117 | -
L-ribulose-5-phosphate 3-epimerase | L-ribulose-5-phosphate ⇌ L-Xylulose 5-phosphate | cytosol | 5.1.3.22 | NODE_1_660758_659955 or NODE_10_123399_122590 | -
L-ribulose-5-phosphate 4-epimerase | L-ribulose-5-phosphate ⇌ D-Xylulose5-phosphate | cytosol | 5.1.3.4 | NODE_1_687780_687115 or NODE_6_72964_73644 | -
ATP:3-dehydro-L-gulonate 6-phosphotransferase | ATP + 3-Dehydro-L-gulonate → H+ + ADP + 3-keto-L-gulonate-6-phosphate | cytosol | 2.7.1.53 | NODE_1_665174_663690 or NODE_10_125589_124117 | -

Genes: NODE_1_665174_663690, NODE_10_125589_124117, NODE_1_660758_659955, NODE_10_123399_122590, NODE_1_687780_687115, NODE_6_72964_73644